Nicotinate and nicotinamide metabolism in Helicobacter pylori 26695
Subsystem of KBase model GCF_000008525.1, a genome-scale metabolic model of Helicobacter pylori 26695. It holds 9 reactions and 6 genes.
The model file names no subsystems; reactions are grouped by the subsystem or pathway that their identifiers have in BiGG, VMH, KEGG or MetaCyc, so a group may be only a fragment of its pathway.

1. N-Ribosylnicotinamide:orthophosphate ribosyltransferase, EC 2.4.2.1
   Phosphate + N-Ribosylnicotinamide ⇌ H+ + Nicotinamide + Ribose 1-phosphate  (cytosol)
   Genes: HP1178
   KEGG R02294

2. Nicotinate D-ribonucleoside:orthophosphate ribosyltransferase, EC 2.4.2.1
   Phosphate + Nicotinate D-ribonucleoside ⇌ H+ + Niacin + Ribose 1-phosphate  (cytosol)
   Genes: HP1178
   KEGG R02295

3. Nicotinate D-ribonucleotide:diphosphate phosphoribosyltransferase, EC 2.4.2.11
   PRPP + Niacin → PPi + Nicotinate ribonucleotide  (cytosol)
   KEGG R01724

4. ATP:nicotinamide-nucleotide adenylyltransferase, EC 2.7.7.1, 2.7.7.18
   ATP + Nicotinate ribonucleotide ⇌ PPi + Deamido-NAD  (cytosol)
   Genes: HP1337
   KEGG R03005

5. deamido-NAD+:ammonia ligase (AMP-forming), EC 6.3.1.5, 6.3.5.1
   ATP + NH3 + Deamido-NAD → NAD + PPi + AMP + 2 H+  (cytosol)
   Genes: HP0329
   KEGG R00189

6. ATP:NAD+ 2'-phosphotransferase, EC 2.7.1.23
   ATP + NAD ⇌ NADP + ADP + H+  (cytosol)
   Genes: HP1394
   KEGG R00104

7. L-aspartate:NADP+ oxidoreductase (deaminating), EC 1.4.1.21
   NADP + L-Aspartate → NADPH + 2 H+ + Iminoaspartate  (cytosol)
   KEGG R07407

8. glycerone phosphate:iminosuccinate alkyltransferase (cyclizing), EC 2.5.1.72
   Glycerone-phosphate + Iminoaspartate → 2 H2O + Phosphate + Quinolinate  (cytosol)
   Genes: HP1356
   KEGG R04292

9. Nicotinate-nucleotide:pyrophosphate phosphoribosyltransferase (carboxylating), EC 2.4.2.19
   H+ + PRPP + Quinolinate → CO2 + PPi + Nicotinate ribonucleotide  (cytosol)
   Genes: HP1355
   KEGG R03348